model_aferrooxidans_new (ruirnunes/MicrobialCommunity): Metabolic pathways (part 4 of 4)
Organism: an organism or community that the file does not name
545 reactions and 343 genes.

- H2O + Sedoheptulose 1,7-bisphosphate ⇌ Orthophosphate + Sedoheptulose 7-phosphate in the inside. Sedoheptulose 1,7-bisphosphate + H2O <=> Sedoheptulose 7-phosphate + Orthophosphate (EC 3.1.3.11, 3.1.3.37), encoded by ACU54706 or ACU54706. KEGG R01845.
- NAD+ + Estriol ⇌ 16alpha-Hydroxyestrone + H+ + NADH in the inside. Estriol + NAD+ <=> 16alpha-Hydroxyestrone + NADH + H+ (EC 1.1.1.62), encoded by ACU53665. KEGG R04681.
- NADP+ + Estriol ⇌ 16alpha-Hydroxyestrone + H+ + NADPH in the inside. Estriol + NADP+ <=> 16alpha-Hydroxyestrone + NADPH + H+ (EC 1.1.1.62), encoded by ACU53665. KEGG R04682.
- Aminoacetone + CO2 ⇌ L-2-Amino-3-oxobutanoic acid in the inside. Aminoacetone + CO2 <=> L-2-Amino-3-oxobutanoic acid (EC 1.1.1.381), no gene assigned. KEGG R03758.
- (3R)-3-Hydroxyoctanoyl-[acyl-carrier protein] ⇌ H2O + trans-Oct-2-enoyl-[acp] in the inside. (3R)-3-Hydroxyoctanoyl-[acyl-carrier protein] <=> trans-Oct-2-enoyl-[acp] + H2O (EC 4.2.1.59, 2.3.1.86, 2.3.1.85), encoded by ACU54644. KEGG R04537.
- NAD+ + Octanoyl-[acp] ⇌ H+ + NADH + trans-Oct-2-enoyl-[acp] in the inside. Octanoyl-[acp] + NAD+ <=> trans-Oct-2-enoyl-[acp] + NADH + H+ (EC 1.3.1.9), encoded by ACU54163. KEGG R04958.
- 3-Sulfino-L-alanine ⇌ Hypotaurine + CO2 in the inside. 3-Sulfino-L-alanine <=> Hypotaurine + CO2 (EC 4.1.1.15, 4.1.1.29), encoded by ACU54556. KEGG R02466.
- 4-(Cytidine 5'-diphospho)-2-C-methyl-D-erythritol + ATP ⇌ 2-Phospho-4-(cytidine 5'-diphospho)-2-C-methyl-D-erythritol + ADP in the inside. 4-(Cytidine 5'-diphospho)-2-C-methyl-D-erythritol + ATP <=> 2-Phospho-4-(cytidine 5'-diphospho)-2-C-methyl-D-erythritol + ADP (EC 2.7.1.148), encoded by ACU53487. KEGG R05634.
- 2 Geranylgeranyl diphosphate ⇌ Diphosphate + Prephytoene diphosphate in the inside. 2 Geranylgeranyl diphosphate <=> Diphosphate + Prephytoene diphosphate (EC 2.5.1.32, 2.5.1.148), encoded by ACU53436. KEGG R02065.
- Prephytoene diphosphate ⇌ Diphosphate + 15-cis-Phytoene in the inside. Prephytoene diphosphate <=> Diphosphate + 15-cis-Phytoene (EC 2.5.1.32), encoded by ACU53436. KEGG R04218.
- NADP+ + Butanoyl-CoA ⇌ H+ + Crotonoyl-CoA + NADPH in the inside. Butanoyl-CoA + NADP+ <=> Crotonoyl-CoA + NADPH + H+ (EC 1.3.1.86), encoded by ACU53076. KEGG R09738.
- (S)-3-Hydroxybutanoyl-CoA ⇌ H2O + Crotonoyl-CoA in the inside. (S)-3-Hydroxybutanoyl-CoA <=> Crotonoyl-CoA + H2O (EC 4.2.1.17), encoded by ACU53541 or ACU54300 or ACU54299. KEGG R03026.
- H2O + NAD+ + 4-Trimethylammoniobutanal ⇌ H+ + NADH + 4-Trimethylammoniobutanoate in the inside. 4-Trimethylammoniobutanal + NAD+ + H2O <=> 4-Trimethylammoniobutanoate + NADH + H+ (EC 1.2.1.47, 1.2.1.3), encoded by ACU53234. KEGG R03283.
- (S)-3-Hydroxyhexadecanoyl-CoA ⇌ H2O + trans-Hexadec-2-enoyl-CoA in the inside. (S)-3-Hydroxyhexadecanoyl-CoA <=> trans-Hexadec-2-enoyl-CoA + H2O (EC 4.2.1.74, 4.2.1.17), encoded by ACU54300 or ACU53541 or ACU54299. KEGG R04738.
- L-Cysteate ⇌ Taurine + CO2 in the inside. L-Cysteate <=> Taurine + CO2 (EC 4.1.1.15, 4.1.1.29), encoded by ACU54556. KEGG R01682.
- trans-3-Chloro-2-propene-1-ol + NAD+ ⇌ H+ + trans-3-Chloroallyl aldehyde + NADH in the inside. trans-3-Chloro-2-propene-1-ol + NAD+ <=> trans-3-Chloroallyl aldehyde + NADH + H+ (EC 1.1.1.1), encoded by ACU53234. KEGG R05233.
- H2O + trans-3-Chloroallyl aldehyde ⇌ 2 H+ + trans-3-Chloroacrylic acid in the inside. trans-3-Chloroallyl aldehyde + H2O <=> trans-3-Chloroacrylic acid + 2 H+ (EC 1.2.1.3), encoded by ACU53234. KEGG R05237.
- ATP + L-Homoserine ⇌ ADP + O-Phospho-L-homoserine in the inside. ATP + L-Homoserine <=> ADP + O-Phospho-L-homoserine (EC 2.7.1.39), encoded by ACU53604. KEGG R01771.
- H2O + O-Phospho-L-homoserine ⇌ L-Threonine + Orthophosphate in the inside. O-Phospho-L-homoserine + H2O <=> L-Threonine + Orthophosphate (EC 4.2.3.1), encoded by ACU54726 or ACU54762. KEGG R01466.
- Sinapyl alcohol ⇌ Syringyl lignin in the inside. Sinapyl alcohol <=> Syringyl lignin (EC 1.11.1.21, 1.11.1.7), encoded by ACU53264. KEGG R03919.
- Indole-3-acetaldehyde + H2O + NAD+ ⇌ H+ + NADH + Indole-3-acetate in the inside. Indole-3-acetaldehyde + NAD+ + H2O <=> Indole-3-acetate + NADH + H+ (EC 1.2.1.3), encoded by ACU53234. KEGG R02678.
- NAD+ + Dodecanoyl-[acyl-carrier protein] ⇌ H+ + NADH + trans-Dodec-2-enoyl-[acp] in the inside. Dodecanoyl-[acyl-carrier protein] + NAD+ <=> trans-Dodec-2-enoyl-[acp] + NADH + H+ (EC 1.3.1.9), encoded by ACU54163. KEGG R04724.
- (R)-3-Hydroxydodecanoyl-[acp] ⇌ H2O + trans-Dodec-2-enoyl-[acp] in the inside. (R)-3-Hydroxydodecanoyl-[acp] <=> trans-Dodec-2-enoyl-[acp] + H2O (EC 4.2.1.59, 2.3.1.86, 2.3.1.85), encoded by ACU54644. KEGG R04965.
- NADP+ + (R)-3-Hydroxyhexanoyl-[acp] ⇌ H+ + NADPH + 3-Oxohexanoyl-[acp] in the inside. (R)-3-Hydroxyhexanoyl-[acp] + NADP+ <=> 3-Oxohexanoyl-[acp] + NADPH + H+ (EC 1.1.1.100, 2.3.1.86, 2.3.1.85), encoded by ACU54367 or ACU54020 or ACU54547. KEGG R04953.
- UDP-N-acetyl-alpha-D-glucosamine ⇌ UDP-N-acetyl-D-galactosamine in the inside. UDP-N-acetyl-alpha-D-glucosamine <=> UDP-N-acetyl-D-galactosamine (EC 5.1.3.2, 5.1.3.7), encoded by ACU53689. KEGG R00418.
- ATP + NAD+ ⇌ ADP + NADP+ in the inside. ATP + NAD+ <=> ADP + NADP+ (EC 2.7.1.23), encoded by ACU54070. KEGG R00104.
- H2O + L-Histidinol phosphate ⇌ L-Histidinol + Orthophosphate in the inside. L-Histidinol phosphate + H2O <=> L-Histidinol + Orthophosphate (EC 3.1.3.15), encoded by ACU53319. KEGG R03013.
- L-Histidinol + NAD+ ⇌ H+ + NADH + L-Histidinal in the inside. L-Histidinol + NAD+ <=> L-Histidinal + NADH + H+ (EC 1.1.1.23), encoded by ACU54044. KEGG R03012.
- H2O + NAD+ + L-Histidinal ⇌ H+ + L-Histidine + NADH in the inside. L-Histidinal + H2O + NAD+ <=> L-Histidine + NADH + H+ (EC 1.1.1.23), encoded by ACU54044. KEGG R01163.
- H+ + HCO3- ⇌ H2O + CO2 in the inside. HCO3- + H+ <=> CO2 + H2O (EC 4.2.1.1), encoded by ACU53091. KEGG R10092.
- 3,4-Dihydroxyphenylethyleneglycol + NAD+ ⇌ H+ + 3,4-Dihydroxymandelaldehyde + NADH in the inside. 3,4-Dihydroxyphenylethyleneglycol + NAD+ <=> 3,4-Dihydroxymandelaldehyde + NADH + H+ (EC 1.1.1.1), encoded by ACU53234. KEGG R04880.
- H2O + 2-Methylprop-2-enoyl-CoA ⇌ (S)-3-Hydroxyisobutyryl-CoA in the inside. 2-Methylprop-2-enoyl-CoA + H2O <=> (S)-3-Hydroxyisobutyryl-CoA (EC 4.2.1.17), encoded by ACU54300 or ACU54299 or ACU53541. KEGG R04224.
- H2O + XTP ⇌ Diphosphate + Xanthosine 5'-phosphate in the inside. XTP + H2O <=> Xanthosine 5'-phosphate + Diphosphate (EC 3.6.1.66), encoded by ACU54666. KEGG R02720.
- Chenodeoxycholate + CoA ⇌ H2O + Chenodeoxycholoyl-CoA in the inside. Chenodeoxycholate + CoA <=> Chenodeoxycholoyl-CoA + H2O (EC 3.1.2.27), encoded by ACU54748. KEGG R03974.
- NADP+ + (3R)-3-Hydroxytetradecanoyl-[acyl-carrier protein] ⇌ H+ + NADPH + 3-Oxotetradecanoyl-[acp] in the inside. (3R)-3-Hydroxytetradecanoyl-[acyl-carrier protein] + NADP+ <=> 3-Oxotetradecanoyl-[acp] + NADPH + H+ (EC 1.1.1.100, 2.3.1.86, 2.3.1.85), encoded by ACU54547 or ACU54367 or ACU54020. KEGG R04566.
- 3-Hydroxy-OPC6-CoA ⇌ H2O + trans-2-Enoyl-OPC6-CoA in the inside. 3-Hydroxy-OPC6-CoA <=> trans-2-Enoyl-OPC6-CoA + H2O (EC 4.2.1.74, 4.2.1.17), encoded by ACU53541 or ACU54300 or ACU54299. KEGG R07893.
- (10aS)-10,10a-Dihydrophenazine-1-carboxylate ⇌ 5,10-Dihydrophenazine-1-carboxylate in the inside. (10aS)-10,10a-Dihydrophenazine-1-carboxylate <=> 5,10-Dihydrophenazine-1-carboxylate, no gene assigned. KEGG R11576.
- Oxygen + 5,10-Dihydrophenazine-1-carboxylate ⇌ Hydrogen peroxide + Phenazine-1-carboxylate in the inside. 5,10-Dihydrophenazine-1-carboxylate + Oxygen <=> Phenazine-1-carboxylate + Hydrogen peroxide, no gene assigned. KEGG R11577.
- NAD+ + Hexadecanoyl-[acp] ⇌ H+ + trans-Hexadec-2-enoyl-[acp] + NADH in the inside. Hexadecanoyl-[acp] + NAD+ <=> trans-Hexadec-2-enoyl-[acp] + NADH + H+ (EC 1.3.1.9), encoded by ACU54163. KEGG R04969.
- (3R)-3-Hydroxypalmitoyl-[acyl-carrier protein] ⇌ H2O + trans-Hexadec-2-enoyl-[acp] in the inside. (3R)-3-Hydroxypalmitoyl-[acyl-carrier protein] <=> trans-Hexadec-2-enoyl-[acp] + H2O (EC 4.2.1.59, 2.3.1.86, 2.3.1.85), encoded by ACU54644. KEGG R04544.
- H2O + NAD+ + Imidazole-4-acetaldehyde ⇌ H+ + NADH + Imidazole-4-acetate in the inside. Imidazole-4-acetaldehyde + NAD+ + H2O <=> Imidazole-4-acetate + NADH + H+ (EC 1.2.1.3), encoded by ACU53234. KEGG R04065.
- H2O + 5-Carboxy-2-pentenoyl-CoA ⇌ (3S)-3-Hydroxyadipyl-CoA in the inside. 5-Carboxy-2-pentenoyl-CoA + H2O <=> (3S)-3-Hydroxyadipyl-CoA (EC 4.2.1.17), encoded by ACU54300 or ACU54299 or ACU53541. KEGG R06942.
- 2 Monodehydroascorbate ⇌ Ascorbate + Dehydroascorbate in the inside. 2 Monodehydroascorbate <=> Dehydroascorbate + Ascorbate (EC 1.11.1.11), no gene assigned. KEGG R03186.
- Ascorbate ⇌ L-xylo-Hexulonolactone in the inside. Ascorbate <=> L-xylo-Hexulonolactone (EC 1.1.3.8), no gene assigned. KEGG R00647.
- Trypanothione + Dehydroascorbate ⇌ Trypanothione disulfide + Ascorbate in the inside. Trypanothione + Dehydroascorbate <=> Trypanothione disulfide + Ascorbate, no gene assigned. KEGG R08358.
- Trypanothione + Tryparedoxin disulfide ⇌ Trypanothione disulfide + Tryparedoxin in the inside. Trypanothione + Tryparedoxin disulfide <=> Trypanothione disulfide + Tryparedoxin, no gene assigned. KEGG R08361.
- NADP+ + 6-Phospho-D-gluconate ⇌ H+ + NADPH + D-Ribulose 5-phosphate + CO2 in the inside. 6-Phospho-D-gluconate + NADP+ <=> D-Ribulose 5-phosphate + CO2 + NADPH + H+ (EC 1.1.1.44, 1.1.1.351), encoded by ACU54026. KEGG R01528.
- ATP + D-Ribulose 5-phosphate ⇌ ADP + D-Ribulose 1,5-bisphosphate in the inside. ATP + D-Ribulose 5-phosphate <=> ADP + D-Ribulose 1,5-bisphosphate (EC 2.7.1.19), encoded by ACU53136. KEGG R01523.
- NADP+ + (R)-2,3-Dihydroxy-3-methylbutanoate ⇌ H+ + NADPH + (S)-2-Acetolactate in the inside. (R)-2,3-Dihydroxy-3-methylbutanoate + NADP+ <=> (S)-2-Acetolactate + NADPH + H+ (EC 1.1.1.86, 1.1.1.383), encoded by ACU54467. KEGG R04439.
- NAD+ + (Hydroxymethylphenyl)succinyl-CoA ⇌ H+ + NADH + Benzoylsuccinyl-CoA in the inside. (Hydroxymethylphenyl)succinyl-CoA + NAD+ <=> Benzoylsuccinyl-CoA + NADH + H+ (EC 1.1.1.35), encoded by ACU53665. KEGG R05575.
- L-Dopachrome + 3,4-Dihydroxy-L-phenylalanine ⇌ 2-Carboxy-2,3-dihydro-5,6-dihydroxyindole + Dopaquinone in the inside. L-Dopachrome + 3,4-Dihydroxy-L-phenylalanine <=> 2-Carboxy-2,3-dihydro-5,6-dihydroxyindole + Dopaquinone, no gene assigned. KEGG R03672.
- Dopaquinone ⇌ 2-Carboxy-2,3-dihydro-5,6-dihydroxyindole in the inside. Dopaquinone <=> 2-Carboxy-2,3-dihydro-5,6-dihydroxyindole, no gene assigned. KEGG R02962.
- (3R)-3-Hydroxyacyl-[acyl-carrier protein] ⇌ H2O + trans-2,3-Dehydroacyl-[acyl-carrier protein] in the inside. (3R)-3-Hydroxyacyl-[acyl-carrier protein] <=> trans-2,3-Dehydroacyl-[acyl-carrier protein] + H2O (EC 4.2.1.59), encoded by ACU54644. KEGG R10208.
- Adenosyl cobinamide + ATP ⇌ Adenosyl cobinamide phosphate + ADP in the inside. Adenosyl cobinamide + ATP <=> Adenosyl cobinamide phosphate + ADP (EC 2.7.1.156), encoded by ACU53497. KEGG R05221.
- Adenosyl cobinamide phosphate + GTP ⇌ Adenosine-GDP-cobinamide + Diphosphate in the inside. Adenosyl cobinamide phosphate + GTP <=> Adenosine-GDP-cobinamide + Diphosphate (EC 2.7.7.62), encoded by ACU53497. KEGG R05222.
- Adenosyl cobinamide + GTP ⇌ Adenosyl cobinamide phosphate + GDP in the inside. Adenosyl cobinamide + GTP <=> Adenosyl cobinamide phosphate + GDP (EC 2.7.1.156), encoded by ACU53497. KEGG R06558.
- NADP+ + dTDP-L-rhamnose ⇌ H+ + NADPH + dTDP-4-dehydro-beta-L-rhamnose in the inside. dTDP-L-rhamnose + NADP+ <=> dTDP-4-dehydro-beta-L-rhamnose + NADPH + H+ (EC 1.1.1.133), encoded by ACU53685. KEGG R02777.
- D-Glycerate + NAD+ ⇌ H+ + NADH + Hydroxypyruvate in the inside. D-Glycerate + NAD+ <=> Hydroxypyruvate + NADH + H+ (EC 1.1.1.81, 1.1.1.29, 1.1.1.26), encoded by ACU54453. KEGG R01388.
- D-Glycerate + NADP+ ⇌ H+ + NADPH + Hydroxypyruvate in the inside. D-Glycerate + NADP+ <=> Hydroxypyruvate + NADPH + H+ (EC 1.1.1.79, 1.1.1.81), encoded by ACU54453 or ACU54453. KEGG R01392.
- H2O + N-Methylmyosmine ⇌ Pseudooxynicotine in the inside. N-Methylmyosmine + H2O <=> Pseudooxynicotine, no gene assigned. KEGG R11176.
- H2O + (R)-S-Lactoylglutathione ⇌ (R)-Lactate + Glutathione in the inside. (R)-S-Lactoylglutathione + H2O <=> Glutathione + (R)-Lactate (EC 3.1.2.6), encoded by ACU54016. KEGG R01736.
- Formaldehyde + Glutathione ⇌ S-(Hydroxymethyl)glutathione in the inside. Glutathione + Formaldehyde <=> S-(Hydroxymethyl)glutathione (EC 4.4.1.22), no gene assigned. KEGG R06982.
- 2 Glutathione + Lipid hydroperoxide ⇌ 2 H2O + Glutathione disulfide + Lipid in the inside. Lipid hydroperoxide + 2 Glutathione <=> Lipid + Glutathione disulfide + 2 H2O (EC 1.11.1.12), encoded by ACU54133. KEGG R03167.
- H2O + Oxidized flavodoxin + 1-Hydroxy-2-methyl-2-butenyl 4-diphosphate ⇌ Reduced flavodoxin + 2-C-Methyl-D-erythritol 2,4-cyclodiphosphate in the inside. 1-Hydroxy-2-methyl-2-butenyl 4-diphosphate + H2O + Oxidized flavodoxin <=> 2-C-Methyl-D-erythritol 2,4-cyclodiphosphate + Reduced flavodoxin (EC 1.17.7.3), encoded by ACU53587. KEGG R10859.
- 3-Hydroxyisovaleryl-CoA ⇌ H2O + 3-Methylcrotonyl-CoA in the inside. 3-Hydroxyisovaleryl-CoA <=> 3-Methylcrotonyl-CoA + H2O (EC 4.2.1.17), encoded by ACU53541 or ACU54299 or ACU54300. KEGG R04137.
- H2O + NAD+ + 5-Hydroxyindoleacetaldehyde ⇌ 5-Hydroxyindoleacetate + H+ + NADH in the inside. 5-Hydroxyindoleacetaldehyde + NAD+ + H2O <=> 5-Hydroxyindoleacetate + H+ + NADH (EC 1.2.1.3), encoded by ACU53234. KEGG R04903.
- H2O + Oxygen + 5-Hydroxyindoleacetaldehyde ⇌ 5-Hydroxyindoleacetate + Hydrogen peroxide in the inside. 5-Hydroxyindoleacetaldehyde + Oxygen + H2O <=> 5-Hydroxyindoleacetate + Hydrogen peroxide (EC 1.2.3.1), encoded by ACU54507. KEGG R04904.
- ATP + Cob(I)alamin ⇌ Cobamide coenzyme + Triphosphate in the inside. ATP + Cob(I)alamin <=> Triphosphate + Cobamide coenzyme (EC 2.5.1.17), encoded by ACU53751 or ACU53672. KEGG R01492.
- ATP + Cob(I)yrinate a,c diamide ⇌ Triphosphate + Adenosyl cobyrinate a,c diamide in the inside. Cob(I)yrinate a,c diamide + ATP <=> Adenosyl cobyrinate a,c diamide + Triphosphate (EC 2.5.1.17), encoded by ACU53672 or ACU53751. KEGG R05220.
- H2O + Choloyl-CoA ⇌ Cholic acid + CoA in the inside. Choloyl-CoA + H2O <=> Cholic acid + CoA (EC 3.1.2.27), encoded by ACU54748. KEGG R07296.
- H2O + N4-Acetylaminobutanal + NAD+ ⇌ H+ + 4-Acetamidobutanoate + NADH in the inside. N4-Acetylaminobutanal + NAD+ + H2O <=> 4-Acetamidobutanoate + NADH + H+ (EC 1.2.1.3), encoded by ACU53234. KEGG R05050.
- ATP + Glycerol ⇌ sn-Glycerol 3-phosphate + ADP in the inside. ATP + Glycerol <=> ADP + sn-Glycerol 3-phosphate (EC 2.7.1.30), encoded by ACU53821 or ACU54395. KEGG R00847.
- sn-Glycerol 3-phosphate + CDP-diacylglycerol ⇌ CMP + Phosphatidylglycerophosphate in the inside. CDP-diacylglycerol + sn-Glycerol 3-phosphate <=> CMP + Phosphatidylglycerophosphate (EC 2.7.8.5), encoded by ACU54055. KEGG R01801.
- (R)-Lactaldehyde + NAD+ ⇌ H+ + Methylglyoxal + NADH in the inside. (R)-Lactaldehyde + NAD+ <=> Methylglyoxal + NADH + H+ (EC 1.1.1.78, 1.1.1.79), encoded by ACU54453. KEGG R02527.
- L-2,4-Diaminobutanoate ⇌ 1,3-Diaminopropane + CO2 in the inside. L-2,4-Diaminobutanoate <=> 1,3-Diaminopropane + CO2 (EC 4.1.1.86), encoded by ACU53047. KEGG R07650.
- L-Dopachrome ⇌ 5,6-Dihydroxyindole + CO2 in the inside. L-Dopachrome <=> 5,6-Dihydroxyindole + CO2, no gene assigned. KEGG R03674.
- L-Arogenate ⇌ H2O + CO2 + L-Phenylalanine in the inside. L-Arogenate <=> L-Phenylalanine + H2O + CO2 (EC 4.2.1.51, 4.2.1.91), encoded by ACU54091 or ACU53068. KEGG R00691.
- Oxygen + L-Phenylalanine ⇌ 2-Phenylacetamide + CO2 in the inside. L-Phenylalanine + Oxygen <=> 2-Phenylacetamide + CO2 (EC 1.11.1.21), encoded by ACU53264. KEGG R00698.
- H2O + GTP ⇌ Formamidopyrimidine nucleoside triphosphate in the inside. GTP + H2O <=> Formamidopyrimidine nucleoside triphosphate (EC 3.5.4.16), encoded by ACU54817. KEGG R00428.
- (S)-3-Hydroxydodecanoyl-CoA ⇌ H2O + 2-trans-Dodecenoyl-CoA in the inside. (S)-3-Hydroxydodecanoyl-CoA <=> 2-trans-Dodecenoyl-CoA + H2O (EC 4.2.1.74, 4.2.1.17), encoded by ACU53541 or ACU54300 or ACU54299. KEGG R04170.
- Fumiquinazoline C ⇌ Fumiquinazoline D in the inside. Fumiquinazoline C <=> Fumiquinazoline D, no gene assigned. KEGG R12421.
- H2O + (8S)-3',8-Cyclo-7,8-dihydroguanosine 5'-triphosphate ⇌ Diphosphate + Precursor Z in the inside. (8S)-3',8-Cyclo-7,8-dihydroguanosine 5'-triphosphate + H2O <=> Precursor Z + Diphosphate (EC 4.6.1.17), encoded by ACU54768. KEGG R11372.
- (S)-3-Hydroxytetradecanoyl-CoA ⇌ H2O + trans-Tetradec-2-enoyl-CoA in the inside. (S)-3-Hydroxytetradecanoyl-CoA <=> trans-Tetradec-2-enoyl-CoA + H2O (EC 4.2.1.74, 4.2.1.17), encoded by ACU54299 or ACU53541 or ACU54300. KEGG R04740.
- 5-Amino-6-(1-D-ribitylamino)uracil + L-3,4-Dihydroxybutan-2-one 4-phosphate ⇌ 2 H2O + Orthophosphate + 6,7-Dimethyl-8-(D-ribityl)lumazine in the inside. 5-Amino-6-(1-D-ribitylamino)uracil + L-3,4-Dihydroxybutan-2-one 4-phosphate <=> 6,7-Dimethyl-8-(D-ribityl)lumazine + 2 H2O + Orthophosphate (EC 2.5.1.78), encoded by ACU54598. KEGG R04457.
- H2O + Agmatine ⇌ Urea + Putrescine in the inside. Agmatine + H2O <=> Putrescine + Urea (EC 3.5.3.11), encoded by ACU53242. KEGG R01157.
- NADP+ + (3R)-3-Hydroxyacyl-[acyl-carrier protein] ⇌ H+ + NADPH + 3-Oxoacyl-[acyl-carrier protein] in the inside. (3R)-3-Hydroxyacyl-[acyl-carrier protein] + NADP+ <=> 3-Oxoacyl-[acyl-carrier protein] + NADPH + H+ (EC 1.1.1.100), encoded by ACU54020 or ACU54367 or ACU54547. KEGG R02767.
- ATP + GTP ⇌ AMP + Guanosine 3'-diphosphate 5'-triphosphate in the inside. ATP + GTP <=> AMP + Guanosine 3'-diphosphate 5'-triphosphate (EC 2.7.6.5), encoded by ACU53886. KEGG R00429.
- H2O + NAD+ + Chloroacetaldehyde ⇌ H+ + NADH + Chloroacetic acid in the inside. Chloroacetaldehyde + NAD+ + H2O <=> Chloroacetic acid + NADH + H+ (EC 1.2.1.3), encoded by ACU53234. KEGG R05286.
- ATP + Nicotinate D-ribonucleotide ⇌ Diphosphate + Deamino-NAD+ in the inside. ATP + Nicotinate D-ribonucleotide <=> Diphosphate + Deamino-NAD+ (EC 2.7.7.18, 2.7.7.1), encoded by ACU53738. KEGG R03005.
- Ammonia + ATP + Deamino-NAD+ ⇌ Diphosphate + AMP + NAD+ in the inside. ATP + Deamino-NAD+ + Ammonia <=> AMP + Diphosphate + NAD+ (EC 6.3.1.5, 6.3.5.1), encoded by ACU53215. KEGG R00189.
- 2 5-Aminolevulinate ⇌ 2 H2O + Porphobilinogen in the inside. 2 5-Aminolevulinate <=> Porphobilinogen + 2 H2O (EC 4.2.1.24), encoded by ACU53221. KEGG R00036.
- H2O + 4 Porphobilinogen ⇌ 4 Ammonia + Hydroxymethylbilane in the inside. 4 Porphobilinogen + H2O <=> Hydroxymethylbilane + 4 Ammonia (EC 2.5.1.61), encoded by ACU53219. KEGG R00084.
- Hydroxymethylbilane ⇌ H2O + Uroporphyrinogen I in the inside. Hydroxymethylbilane <=> Uroporphyrinogen I + H2O, no gene assigned. KEGG R03166.
- Uroporphyrinogen I ⇌ 4 CO2 + Coproporphyrinogen I in the inside. Uroporphyrinogen I <=> Coproporphyrinogen I + 4 CO2 (EC 4.1.1.37), encoded by ACU54744. KEGG R04972.
- NADP+ + L-Proline ⇌ H+ + NADPH + (S)-1-Pyrroline-5-carboxylate in the inside. L-Proline + NADP+ <=> (S)-1-Pyrroline-5-carboxylate + NADPH + H+ (EC 1.5.1.2), encoded by ACU53325. KEGG R01251.
- NAD+ + L-Proline ⇌ H+ + NADH + (S)-1-Pyrroline-5-carboxylate in the inside. L-Proline + NAD+ <=> (S)-1-Pyrroline-5-carboxylate + NADH + H+ (EC 1.5.1.2), encoded by ACU53325. KEGG R01248.
- 9alpha-Hydroxyandrosta-1,4-diene-3,17-dione ⇌ 3-Hydroxy-9,10-secoandrosta-1,3,5(10)-triene-9,17-dione in the inside. 9alpha-Hydroxyandrosta-1,4-diene-3,17-dione <=> 3-Hydroxy-9,10-secoandrosta-1,3,5(10)-triene-9,17-dione, no gene assigned. KEGG R09885.
- 3alpha-Hydroxy-3,5-dihydromonacolin L acid ⇌ H2O + Monacolin L acid in the inside. 3alpha-Hydroxy-3,5-dihydromonacolin L acid <=> Monacolin L acid + H2O (EC 1.14.14.124), no gene assigned. KEGG R10792.
- Thiosulfate + Cyanide ion ⇌ Sulfite + Thiocyanate in the inside. Thiosulfate + Cyanide ion <=> Sulfite + Thiocyanate (EC 2.8.1.1), encoded by ACU54897 or ACU54899. KEGG R01931.
- Sulfite + UDP-glucose ⇌ H2O + UDP-6-sulfoquinovose in the inside. UDP-glucose + Sulfite <=> UDP-6-sulfoquinovose + H2O (EC 3.13.1.1), encoded by ACU53430 or ACU54843. KEGG R05775.
- Adenylated molybdopterin + Molybdate ⇌ H2O + Molybdoenzyme molybdenum cofactor + AMP in the inside. Adenylated molybdopterin + Molybdate <=> Molybdoenzyme molybdenum cofactor + AMP + H2O (EC 2.10.1.1), encoded by ACU53453. KEGG R09735.
- D-Glucose 6-phosphate ⇌ 1D-myo-Inositol 3-phosphate in the inside. D-Glucose 6-phosphate <=> 1D-myo-Inositol 3-phosphate (EC 5.5.1.4), encoded by ACU53012. KEGG R07324.
- NAD+ + Retinol ⇌ H+ + Retinal + NADH in the inside. Retinol + NAD+ <=> Retinal + NADH + H+ (EC 1.1.1.105, 1.1.1.1), encoded by ACU53234. KEGG R02124.
- H2O + Oxygen + Retinal ⇌ Retinoate + Hydrogen peroxide in the inside. Retinal + Oxygen + H2O <=> Retinoate + Hydrogen peroxide (EC 1.2.3.1), encoded by ACU54507. KEGG R02125.
- NADP+ + (R)-3-Hydroxydodecanoyl-[acp] ⇌ H+ + 3-Oxododecanoyl-[acp] + NADPH in the inside. (R)-3-Hydroxydodecanoyl-[acp] + NADP+ <=> 3-Oxododecanoyl-[acp] + NADPH + H+ (EC 1.1.1.100, 2.3.1.86, 2.3.1.85), encoded by ACU54367 or ACU54020 or ACU54547. KEGG R04964.
- Coniferyl alcohol ⇌ Guaiacyl lignin in the inside. Coniferyl alcohol <=> Guaiacyl lignin (EC 1.11.1.21, 1.11.1.7), encoded by ACU53264. KEGG R02596.
- Testosterone + NAD+ ⇌ H+ + Androstenedione + NADH in the inside. Testosterone + NAD+ <=> Androstenedione + NADH + H+ (EC 1.1.1.51, 1.1.1.239), encoded by ACU53665. KEGG R01836.
- 2 H+ + 2 Reduced ferredoxin + 1-Hydroxy-2-methyl-2-butenyl 4-diphosphate ⇌ H2O + 2 Oxidized ferredoxin + Isopentenyl diphosphate in the inside. 1-Hydroxy-2-methyl-2-butenyl 4-diphosphate + 2 Reduced ferredoxin + 2 H+ <=> Isopentenyl diphosphate + 2 Oxidized ferredoxin + H2O (EC 1.17.7.4), encoded by ACU54275. KEGG R05884.
- 2-Hydroxy-1,4-benzoquinone + H+ + NADH ⇌ Benzene-1,2,4-triol + NAD+ in the inside. 2-Hydroxy-1,4-benzoquinone + NADH + H+ <=> Benzene-1,2,4-triol + NAD+ (EC 1.6.5.7), encoded by ACU54092. KEGG R05399.
- H2O + Oxygen + 1-Methylnicotinamide ⇌ H+ + N1-Methyl-2-pyridone-5-carboxamide + Hydrogen peroxide in the inside. 1-Methylnicotinamide + Oxygen + H2O <=> N1-Methyl-2-pyridone-5-carboxamide + Hydrogen peroxide + H+ (EC 1.2.3.1), encoded by ACU54507. KEGG R08408.
- H+ + 3-Ketoglutaryl-[acp] methyl ester + NADPH ⇌ NADP+ + 3-Hydroxyglutaryl-[acp] methyl ester in the inside. 3-Ketoglutaryl-[acp] methyl ester + NADPH + H+ <=> 3-Hydroxyglutaryl-[acp] methyl ester + NADP+ (EC 1.1.1.100), encoded by ACU54547 or ACU54367 or ACU54020. KEGG R10116.
- 3-Hydroxyglutaryl-[acp] methyl ester ⇌ H2O + Enoylglutaryl-[acp] methyl ester in the inside. 3-Hydroxyglutaryl-[acp] methyl ester <=> Enoylglutaryl-[acp] methyl ester + H2O (EC 4.2.1.59), encoded by ACU54644. KEGG R10117.
- 2-Succinylbenzoate + ATP + CoA ⇌ Diphosphate + 2-Succinylbenzoyl-CoA + AMP in the inside. ATP + 2-Succinylbenzoate + CoA <=> AMP + Diphosphate + 2-Succinylbenzoyl-CoA (EC 6.2.1.26), encoded by ACU54545. KEGG R04030.
- 2-Succinylbenzoyl-CoA ⇌ H2O + 1,4-Dihydroxy-2-naphthoyl-CoA in the inside. 2-Succinylbenzoyl-CoA <=> 1,4-Dihydroxy-2-naphthoyl-CoA + H2O (EC 4.1.3.36), encoded by ACU53224. KEGG R07263.
- Pantetheine 4'-phosphate + ATP ⇌ Diphosphate + Dephospho-CoA in the inside. ATP + Pantetheine 4'-phosphate <=> Diphosphate + Dephospho-CoA (EC 2.7.7.3), encoded by ACU54437. KEGG R03035.
- NAD+ + Hydroxyproline ⇌ H+ + L-1-Pyrroline-3-hydroxy-5-carboxylate + NADH in the inside. Hydroxyproline + NAD+ <=> L-1-Pyrroline-3-hydroxy-5-carboxylate + NADH + H+ (EC 1.5.1.2), encoded by ACU53325. KEGG R03291.
- 2 H2O + L-1-Pyrroline-3-hydroxy-5-carboxylate + NAD+ ⇌ L-erythro-4-Hydroxyglutamate + H+ + NADH in the inside. L-1-Pyrroline-3-hydroxy-5-carboxylate + NAD+ + 2 H2O <=> L-erythro-4-Hydroxyglutamate + NADH + H+ (EC 1.2.1.88), encoded by ACU54304. KEGG R04444.
- L-erythro-4-Hydroxyglutamate + H+ + NADH ⇌ H2O + NAD+ + L-4-Hydroxyglutamate semialdehyde in the inside. L-erythro-4-Hydroxyglutamate + NADH + H+ <=> L-4-Hydroxyglutamate semialdehyde + NAD+ + H2O (EC 1.2.1.88), encoded by ACU54304. KEGG R05051.
- 2 H2O + L-1-Pyrroline-3-hydroxy-5-carboxylate + NADP+ ⇌ L-erythro-4-Hydroxyglutamate + H+ + NADPH in the inside. L-1-Pyrroline-3-hydroxy-5-carboxylate + NADP+ + 2 H2O <=> L-erythro-4-Hydroxyglutamate + NADPH + H+ (EC 1.2.1.88), encoded by ACU54304. KEGG R04445.
- NADP+ + Hydroxyproline ⇌ H+ + L-1-Pyrroline-3-hydroxy-5-carboxylate + NADPH in the inside. Hydroxyproline + NADP+ <=> L-1-Pyrroline-3-hydroxy-5-carboxylate + NADPH + H+ (EC 1.5.1.2), encoded by ACU53325. KEGG R03293.
- alpha-Isopropylmalate ⇌ H2O + 2-Isopropylmaleate in the inside. alpha-Isopropylmalate <=> 2-Isopropylmaleate + H2O (EC 4.2.1.33), encoded by ACU54457 or ACU54456 or ACU54332. KEGG R03968.
- (2R,3S)-3-Isopropylmalate ⇌ H2O + 2-Isopropylmaleate in the inside. (2R,3S)-3-Isopropylmalate <=> 2-Isopropylmaleate + H2O (EC 4.2.1.33), encoded by ACU54456 or ACU54457 or ACU54332. KEGG R04001.
- H2O + Oxygen + 1-Methylnicotinamide ⇌ H+ + N1-Methyl-4-pyridone-5-carboxamide + Hydrogen peroxide in the inside. 1-Methylnicotinamide + Oxygen + H2O <=> N1-Methyl-4-pyridone-5-carboxamide + Hydrogen peroxide + H+ (EC 1.2.3.1), encoded by ACU54507. KEGG R04085.
- Carbamate ⇌ Ammonia + CO2 in the inside. Carbamate <=> Ammonia + CO2 (EC 4.2.1.104, 3.5.1.110), no gene assigned. KEGG R07316.
- ATP + UDP ⇌ UTP + ADP in the inside. ATP + UDP <=> ADP + UTP (EC 2.7.4.6), encoded by ACU53713. KEGG R00156.
- D-Glucose 1-phosphate + UTP ⇌ Diphosphate + UDP-glucose in the inside. UTP + D-Glucose 1-phosphate <=> Diphosphate + UDP-glucose (EC 2.7.7.64, 2.7.7.9), encoded by ACU53454. KEGG R00289.
- alpha-D-Glucose 6-phosphate + UDP-glucose ⇌ alpha,alpha'-Trehalose 6-phosphate + UDP in the inside. UDP-glucose + alpha-D-Glucose 6-phosphate <=> UDP + alpha,alpha'-Trehalose 6-phosphate (EC 2.4.1.15), encoded by ACU54763. KEGG R02737.
- UDP-glucose ⇌ UDP-alpha-D-galactose in the inside. UDP-glucose <=> UDP-alpha-D-galactose (EC 5.1.3.2), encoded by ACU53689. KEGG R00291.
- H2O + Oxygen + Pyridoxal ⇌ 4-Pyridoxate + Hydrogen peroxide in the inside. Pyridoxal + Oxygen + H2O <=> 4-Pyridoxate + Hydrogen peroxide (EC 1.2.3.1, 1.2.3.8), encoded by ACU54507. KEGG R01709.
- AMP + ATP ⇌ 2 ADP in the inside. ATP + AMP <=> 2 ADP (EC 2.7.4.3), encoded by ACU53387. KEGG R00127.
- NADP+ + (3R)-3-Hydroxypalmitoyl-[acyl-carrier protein] ⇌ 3-Oxohexadecanoyl-[acp] + H+ + NADPH in the inside. (3R)-3-Hydroxypalmitoyl-[acyl-carrier protein] + NADP+ <=> 3-Oxohexadecanoyl-[acp] + NADPH + H+ (EC 1.1.1.100, 2.3.1.86, 2.3.1.85), encoded by ACU54020 or ACU54547 or ACU54367. KEGG R04543.
- 2 H2O + D-Glucuronolactone + NAD+ ⇌ H+ + NADH + D-Glucarate in the inside. D-Glucuronolactone + NAD+ + 2 H2O <=> D-Glucarate + NADH + H+ (EC 1.2.1.3), encoded by ACU53234. KEGG R02957.
- (S)-Hydroxydecanoyl-CoA ⇌ H2O + trans-Dec-2-enoyl-CoA in the inside. (S)-Hydroxydecanoyl-CoA <=> trans-Dec-2-enoyl-CoA + H2O (EC 4.2.1.74, 4.2.1.17), encoded by ACU53541 or ACU54300 or ACU54299. KEGG R04744.
- H+ + Folinic acid + ATP ⇌ 5,10-Methenyltetrahydrofolate + ADP + Orthophosphate in the inside. ATP + Folinic acid + H+ <=> ADP + Orthophosphate + 5,10-Methenyltetrahydrofolate (EC 6.3.3.2), encoded by ACU53297. KEGG R02301.
- Shikimate + ATP ⇌ ADP + Shikimate 3-phosphate in the inside. ATP + Shikimate <=> ADP + Shikimate 3-phosphate (EC 2.7.1.71), encoded by ACU53194. KEGG R02412.
- Hydrochloric acid + 1,2,4-Trichlorobenzene ⇌ 1,3,4,6-Tetrachloro-1,4-cyclohexadiene in the inside. 1,2,4-Trichlorobenzene + Hydrochloric acid <=> 1,3,4,6-Tetrachloro-1,4-cyclohexadiene, no gene assigned. KEGG R05483.
- N-(5-Phospho-D-ribosyl)anthranilate ⇌ 1-(2-Carboxyphenylamino)-1-deoxy-D-ribulose 5-phosphate in the inside. N-(5-Phospho-D-ribosyl)anthranilate <=> 1-(2-Carboxyphenylamino)-1-deoxy-D-ribulose 5-phosphate (EC 5.3.1.24), encoded by ACU54029. KEGG R03509.
- 1-(2-Carboxyphenylamino)-1-deoxy-D-ribulose 5-phosphate ⇌ H2O + Indoleglycerol phosphate + CO2 in the inside. 1-(2-Carboxyphenylamino)-1-deoxy-D-ribulose 5-phosphate <=> Indoleglycerol phosphate + CO2 + H2O (EC 4.1.1.48), encoded by ACU54030. KEGG R03508.
- 1-Carboxybiuret ⇌ CO2 + Biuret in the inside. 1-Carboxybiuret <=> Biuret + CO2, no gene assigned. KEGG R12335.
- H2O + 4-Fluoromuconolactone ⇌ Hydrofluoric acid + 2-Maleylacetate in the inside. 4-Fluoromuconolactone + H2O <=> 2-Maleylacetate + Hydrofluoric acid (EC 3.1.1.45), encoded by ACU54697. KEGG R08121.
- 4 Oxygen + 2 3-Hydroxyanthranilate ⇌ 2 H+ + 2 Superoxide + Cinnavalininate + 2 Hydrogen peroxide in the inside. 2 3-Hydroxyanthranilate + 4 Oxygen <=> Cinnavalininate + 2 Superoxide + 2 Hydrogen peroxide + 2 H+ (EC 1.11.1.21, 1.11.1.6), encoded by ACU53264. KEGG R02670.
- NAD+ + Pregnanediol ⇌ H+ + Pregnanolone + NADH in the inside. Pregnanediol + NAD+ <=> Pregnanolone + NADH + H+ (EC 1.1.1.53), encoded by ACU53665. KEGG R04847.
- (S)-3-Hydroxyoctanoyl-CoA ⇌ trans-Oct-2-enoyl-CoA + H2O in the inside. (S)-3-Hydroxyoctanoyl-CoA <=> trans-Oct-2-enoyl-CoA + H2O (EC 4.2.1.74, 4.2.1.17), encoded by ACU53541 or ACU54299 or ACU54300. KEGG R04746.
- H2O + 2,5-Dichloro-carboxymethylenebut-2-en-4-olide ⇌ 2,5-Dichloro-4-oxohex-2-enedioate in the inside. 2,5-Dichloro-carboxymethylenebut-2-en-4-olide + H2O <=> 2,5-Dichloro-4-oxohex-2-enedioate (EC 3.1.1.45), encoded by ACU54697. KEGG R06835.